Cardiolipin Biosynthesis CL(i-13:0/14:0/i-15:0/i-24:0) (SMP0310683, PW316340)

Organism: Mus musculus
Category: Metabolite Pathway / Metabolic
Propagated by homology from PW233288

Summary
Cardiolipin (CL) is an important component of the inner mitochondrial membrane where it constitutes about 20% of the total lipid composition. It is essential for the optimal function of numerous enzymes that are involved in mitochondrial energy metabolism (Wikipedia). Cardiolipin biosynthesis occurs mainly in the mitochondria, but there also exists an alternative synthesis route for CDP-diacylglycerol that takes place in the endoplasmic reticulum. This second route may supplement this pathway. All membrane-localized enzymes are coloured dark green in the image. First, dihydroxyacetone phosphate (or glycerone phosphate) from glycolysis is used by the cytosolic enzyme glycerol-3-phosphate dehydrogenase [NAD(+)] to synthesize sn-glycerol 3-phosphate. Second, the mitochondrial outer membrane enzyme glycerol-3-phosphate acyltransferase esterifies an acyl-group to the sn-1 position of sn-glycerol 3-phosphate to form 1-acyl-sn-glycerol 3-phosphate (lysophosphatidic acid or LPA). Third, the enzyme 1-acyl-sn-glycerol-3-phosphate acyltransferase converts LPA into phosphatidic acid (PA or 1,2-diacyl-sn-glycerol 3-phosphate) by esterifying an acyl-group to the sn-2 position of the glycerol backbone. PA is then transferred to the inner mitochondrial membrane to continue cardiolipin synthesis. Fourth, magnesium-dependent phosphatidate cytidylyltransferase catalyzes the conversion of PA into CDP-diacylglycerol. Fifth, CDP-diacylglycerol--glycerol-3-phosphate 3-phosphatidyltransferase synthesizes phosphatidylglycerophosphate (PGP). Sixth, phosphatidylglycerophosphatase and protein-tyrosine phosphatase dephosphorylates PGP to form phosphatidylglycerol (PG). Last, cardiolipin synthase catalyzes the synthesis of cardiolipin by transferring a phosphatidyl group from a second CDP-diacylglycerol to PG. It requires a divalent metal cation cofactor.

Reactions among these elements
1. Dihydroxyacetone phosphate + NADH => Glycerol 3-phosphate + NAD; catalysed by Glycerol-3-phosphate dehydrogenase [NAD(+)], cytoplasmic (Gpd1)
2. Isotridecanoyl-CoA + Glycerol 3-phosphate => Coenzyme A + LysoPA(i-13:0/0:0); catalysed by Glycerol-3-phosphate acyltransferase

Proteins
Glycerol-3-phosphate dehydrogenase [NAD(+)], cytoplasmic (Gpd1, P13707); Glycerol-3-phosphate dehydrogenase [NAD(+)], cytoplasmic (Gpd1, Q5DTS5); 1-Acyl-sn-glycerol-3-phosphate acyltransferase epsilon (Agpat5, Q9D1E8); 1-acyl-sn-glycerol-3-phosphate acyltransferase epsilon (Agpat5, Q8CGN6); Phosphatidate cytidylyltransferase 2 (Cds2, Q99L43); Phosphatidate cytidylyltransferase 2 (Cds2, Q6NSU1); CDP-diacylglycerol--glycerol-3-phosphate 3-phosphatidyltransferase, mitochondrial (Pgs1, Q8BHF7); CDP-diacylglycerol--glycerol-3-phosphate 3-phosphatidyltransferase, mitochondrial (Pgs1, Q8R4R7); Phosphatidylglycerophosphatase and protein-tyrosine phosphatase 1 (Ptpmt1, Q66GT5); Phosphatidylglycerophosphatase and protein-tyrosine phosphatase 1 (Ptpmt1, Q9D622); Glycerol-3-phosphate acyltransferase; Cardiolipin synthase

Genes in the diagram
Gpam, Crls1

Metabolites
CDP-DG(i-15:0/i-24:0); Coenzyme A; Cytidine monophosphate; Cytidine triphosphate; Dihydroxyacetone phosphate; Glycerol 3-phosphate; Hydrogen Ion; Isotridecanoyl-CoA; LysoPA(i-13:0/0:0); NAD; NADH; PG(16:0/16:0); Phosphate; Pyrophosphate; Tetradecanoyl-CoA ; Water

References
PMID 3027100, PMID 3755721, PMID 3015943, PMID 1721057, PMID 16682971, PMID 16141072